SRR22360828_bin.6 (ParkinsonLab/Chicken_microbiome): L-histidine biosynthesis
Organism: an organism or community that the file does not name
6 reactions and 4 genes.

1. L-Histidinol:NAD+ oxidoreductase, EC 1.1.1.23
   H2O + 2 NAD + L-Histidinol → 3 H+ + 2 NADH + L-Histidine  (cytosol)
   Genes: k141_76059_1535_528

2. L-Histidinol:NAD+ oxidoreductase, EC 1.1.1.23
   NAD + L-Histidinol ⇌ H+ + NADH + L-Histidinal  (cytosol)
   Genes: k141_76059_1535_528

3. L-Histidinal:NAD+ oxidoreductase, EC 1.1.1.23
   H2O + NAD + L-Histidinal → 2 H+ + NADH + L-Histidine  (cytosol)
   Genes: k141_76059_1535_528

4. 5-Amino-2-oxopentanoate:2-oxoglutarate aminotransferase, EC 2.6.1.9
   2-Oxoglutarate + L-histidinol-phosphate ⇌ L-Glutamate + imidazole acetol-phosphate  (cytosol)
   Genes: k141_51077_2_913

5. D-erythro-1-(Imidazol-4-yl)glycerol 3-phosphate hydro-lyase, EC 4.2.1.19
   D-erythro-imidazol-glycerol-phosphate → H2O + imidazole acetol-phosphate  (cytosol)
   Genes: k141_60638_1700_1122

6. N-(5'-Phospho-D-ribosylformimino)-5-amino-1- (5''-phospho-D-ribosyl)-4-imidazolecarboxamide ketol-isomerase, EC 5.3.1.16
   H+ + phosphoribosylformiminoaicar-phosphate ⇌ phosphoribulosylformimino-AICAR-phosphate  (cytosol)
   Genes: k141_51915_1335_235